Nitrogen metabolism in an organism or community that the file does not name
Subsystem of SRR9274648.asm1 (Gibbons-Lab/2021_microbiome_course_data), a genome-scale metabolic model of an organism or community that the file does not name. It holds 6 reactions and 5 genes.
The model file names no subsystems; reactions are grouped by the subsystem or pathway that their identifiers have in BiGG, VMH, KEGG or MetaCyc, so a group may be only a fragment of its pathway.

- Allantoin + H2O => Allantoate + H+ in the cytosol. Allantoinase (EC 3.5.2.5), encoded by k141_1_11 or k141_9_52. Rhea 30819, 30820; MetaNetX MNXR95769.
- CO2 + H2O <=> Carbonic acid in the cytosol. Carboxylic acid dissociation, encoded by k141_19_32. MetaNetX MNXR138493.
- 2 H+ [periplasm] + Nitrite [periplasm] + 3 Ubiquinol-8 [cytosol] => 2 H2O [periplasm] + Ammonium [periplasm] + 3 Ubiquinone-8 [cytosol]. Nitrite Reductase (Ubiquinole-8, periplasm), no gene assigned. Rhea 29155, 29156; MetaNetX MNXR102064.
- H2O + 2 H+ + (-)-Ureidoglycolate => CO2 + Glyoxylate + 2 Ammonium in the cytosol. Ureidoglycolate hydrolase (EC 3.5.1.116, 3.5.3.19), no gene assigned. Rhea 19809, 19810; KEGG R00469; MetaNetX MNXR105091.
- L-Glutamate + H2O + NAD+ <=> 2-Oxoglutarate + 2 H+ + NADH + Ammonia in the cytosol. Glutamate dehydrogenase (NAD) (EC 1.4.1.2, 1.4.1.3, 1.4.1.4), encoded by k141_19_28. Rhea 15133, 15134; KEGG R00243; MetaNetX MNXR100085.
- 2-Oxoglutarate + 2 Reduced ferredoxin + L-Glutamine + 2 H+ => 2 Oxidized ferredoxin + 2 L-Glutamate in the cytosol. L-glutamate ferredoxin oxidoreductase (EC 1.4.7.1), encoded by k141_9_65. KEGG R00021; MetaNetX MNXR100245.